Drug metabolism - other enzymes in Nocardia terpenica
Subsystem of 455432.5 (emmamglass/ProbioticsAndWomensHealth), a genome-scale metabolic model of Nocardia terpenica. It holds 13 reactions and 19 genes.
The model file names no subsystems; reactions are grouped by the subsystem or pathway that their identifiers have in BiGG, VMH, KEGG or MetaCyc, so a group may be only a fragment of its pathway.
Identifiers like dau:Daud_2046 are KEGG genes, often of other species, which seem to stand in for this genome's matching genes.

reaction | equation | compartment | EC | gene rule | PMID
rxn11749_c: 5'-deoxy-5-fluorocytidine aminohydrolase | 5'-Deoxy-5-fluorocytidine + H2O + H+ <-> Doxifluridine + NH3 | cytosol | 3.5.4.5 | dau:Daud_2046 or ntp:CRH09_06345 | -
rxn11778_c: acetyl-CoA:acetylhydrazine N-acetyltransferase | Acetylhydrazine + Acetyl-CoA -> Diacetylhydrazine + CoA | cytosol | 2.3.1.5 | msp:Mspyr1_03210 | -
rxn11776_c: acetyl-CoA: isoniazid N-acetyltransferase | Isoniazid + Acetyl-CoA -> N-Acetylisoniazid + CoA | cytosol | 2.3.1.5 | msp:Mspyr1_03210 | -
rxn11750_c: 5'-deoxy-5-fluorouridine:phosphate deoxy-alpha-D-ribosyltransferase | 5-FU + 5-Deoxyribose-1-phosphate -> Phosphate + Doxifluridine | cytosol | 2.4.2.4 | ntp:CRH09_06350 | -
rxn11758_c: 5-fluorodeoxyuridine:phosphate deoxy-alpha-D-ribosyltransferase | deoxyribose-1-phosphate + 5-FU -> Floxuridine + Phosphate | cytosol | 2.4.2.4 | ntp:CRH09_06350 | -
rxn11760_c: ATP:5-fluorouridine 5'-phosphotransferase | 5-Fluorouridine + ATP <-> 5-Fluorouridine monophosphate + ADP + H+ | cytosol | 2.7.1.48 | ntp:CRH09_23285 or arw:MB46_17870 or brr:C1N80_08300 | -
rxn11755_c: 5,6-dihydro-5-fluorouracil amidohydrolase | 5-Fluorodihydrouracil + H2O <-> 2-Fluoro-3-ureidopropionic acid + H+ | cytosol | 3.5.2.2 | ntp:CRH09_17165 | -
rxn11756_c: alpha-fluoro-beta-ureidopropionic acid amidohydrolase | 2-Fluoro-3-ureidopropionic acid + H2O + 2 H+ -> alpha-Fluoro-beta-alanine + CO2 + NH3 | cytosol | 3.5.1.6 | ntp:CRH09_17160 | -
rxn11766_c: 6-Methylthiopurine 5'-Monophosphate Ribonucleotide:Diphosphate Phospho-D-Ribosyltransferase | 6-Methylmercaptopurine + PRPP <-> 6-Methylthioinosine-5'-monophosphate + PPi + H+ | cytosol | 2.4.2.8 | ntp:CRH09_02825 | -
rxn11765_c: 6-Thioinosine 5'-Monophosphate:Diphosphate Phospho-D-Ribosyltransferase | Mercaptopurine + PRPP <-> 6-Thioinosine 5'-monophosphate + PPi + H+ | cytosol | 2.4.2.8 | ntp:CRH09_02825 | -
rxn11768_c: 6-thioinosine 5'-monophosphate:NAD+ oxidoreductase | 6-Thioinosine 5'-monophosphate + H2O + NAD <-> 6-Thioxanthine 5'-monophosphate + NADH + H+ | cytosol | 1.1.1.205 | ntp:CRH09_16695 or cau:Caur_0616 or paby:Ga0080574_TMP4507 or mpi:Mpet_2358 or ery:CP97_08085 or pth:PTH_0801 or ntp:CRH09_05980 or nfr:ERS450000_03219 | -
rxn11772_c: 6-Thioxanthine 5'-Monophosphate:L-Glutamine Amido-Ligase (Amp-Forming) | H2O + ATP + L-Glutamine + 6-Thioxanthine 5'-monophosphate <-> 6-Thioguanosine monophosphate + PPi + AMP + L-Glutamate + 3 H+ | cytosol | 6.3.5.2 | ntp:CRH09_05990 | -
rxn11773_c: 6-Thioguanosine Monophosphate:Diphosphate Phospho-D-Ribosyltransferase | Thioguanine + PRPP <-> PPi + H+ + 6-Thioguanosine monophosphate | cytosol | 2.4.2.8 | ntp:CRH09_02825 | -